starch degradation V in Flavonifractor plautii
Subsystem of YL31 (AGStecher/OMM12-Resource), a genome-scale metabolic model of Flavonifractor plautii. It holds 12 reactions and 3 genes.

1. D-Ribose 1,5-phosphomutase (rxn00778_c0), EC 5.4.2.2, 2.7.5.1
   Ribose 1-phosphate <=> ribose-5-phosphate  (cytosol)
   Genes: QQR05129_1

2. alpha-D-Hexose 1-phosphate 1,6-phosphomutase (rxn02379_c0), EC 5.4.2.2, 2.7.5.1
   alpha-D-Hexose 1-phosphate <=> alpha-D-Hexose 6-phosphate  (cytosol)
   Genes: QQR05129_1

3. 1,4-alpha-D-Glucan:orthophosphate alpha-D-glucosyltransferase (rxn06096_c0), EC 2.4.1.1
   Phosphate + Starch => Glucose-1-phosphate + Amylose  (cytosol)
   Genes: QQR06906_1

4. alpha-D-Glucose 1-phosphate 1,6-phosphomutase (rxn00704_c0), EC 5.4.2.2, 2.7.5.1
   Glucose-1-phosphate <=> D-glucose-6-phosphate  (cytosol)
   Genes: QQR05129_1

5. glycogen phosphorylase (rxn10363_c0), EC 2.4.1.1
   Phosphate + branching glycogen <=> Glucose-1-phosphate + glycogen(n-1)branch  (cytosol)
   Genes: QQR06906_1

6. alpha-D-glucose 1,6-phosphomutase (rxn12204_c0), EC 5.4.2.2, 2.7.5.1
   Glucose-1-phosphate <=> beta-D-Glucose 6-phosphate  (cytosol)
   Genes: QQR05129_1

7. Amylomaltase (maltotriose) (rxn08126_c0), EC 2.4.1.25, 2.4.1.3
   Maltose + Amylotriose <=> D-Glucose + Maltotetraose  (cytosol)
   Genes: QQR06286_1

8. Amylomaltase (maltotetraose) (rxn08127_c0), EC 2.4.1.25, 2.4.1.3
   Maltose + Maltotetraose <=> D-Glucose + Maltopentaose  (cytosol)
   Genes: QQR06286_1

9. Amylomaltase (maltopentaose) (rxn08128_c0), EC 2.4.1.25, 2.4.1.3
   Maltose + Maltopentaose <=> D-Glucose + Maltohexaose  (cytosol)
   Genes: QQR06286_1

10. Amylomaltase (maltohexaose) (rxn08129_c0), EC 2.4.1.25, 2.4.1.3
   Maltose + Maltohexaose <=> D-Glucose + Maltoheptaose  (cytosol)
   Genes: QQR06286_1

11. D-Ribose 1,5-phosphomutase (rxn15115_c0), EC 5.4.2.2, 2.7.5.1
   Ribose 1-phosphate <=> alpha-D-Ribose 5-phosphate  (cytosol)
   Genes: QQR05129_1

12. R06185 (rxn15594_c0), EC 2.4.1.1
   Phosphate + Dextrin => Glucose-1-phosphate + Amylose  (cytosol)
   Genes: QQR06906_1

Genes: QQR05129_1, QQR06906_1, QQR06286_1